BP (cumbof/muODE): PWY-8279
Organism: an organism or community that the file does not name
64 reactions and 6 genes.

reaction | equation | compartment | EC | gene rule | PMID
rxn00873_c0: Butanoate:CoA ligase (AMP-forming) | ATP + CoA + Butyrate => H+ + AMP + PPi + Butyryl-CoA | cytosol | 6.2.1.2, 6.2.1.3 | ABXX02000003_1_138 or ABXX02000003_1_200 or ABXX02000003_1_322 or ABXX02000005_1_97 | -
rxn00947_c0: Palmitate:CoA ligase (AMP-forming) | ATP + CoA + Palmitate => H+ + AMP + PPi + Palmitoyl-CoA | cytosol | 6.2.1.2, 6.2.1.3 | ABXX02000003_1_138 or ABXX02000003_1_200 or ABXX02000003_1_322 or ABXX02000005_1_97 | -
rxn05247_c0: FACOAL140(ISO) | ATP + CoA + fa1 => AMP + PPi + fa1coa | cytosol | 6.2.1.2, 6.2.1.3 | ABXX02000003_1_138 or ABXX02000003_1_200 or ABXX02000003_1_322 or ABXX02000005_1_97 | -
rxn05248_c0: FACOAL150(anteiso) | ATP + CoA + fa4 => AMP + PPi + fa4coa | cytosol | 6.2.1.2, 6.2.1.3 | ABXX02000003_1_138 or ABXX02000003_1_200 or ABXX02000003_1_322 or ABXX02000005_1_97 | -
rxn05249_c0: FACOAL150(ISO) | ATP + CoA + fa3 => AMP + PPi + fa3coa | cytosol | 6.2.1.2, 6.2.1.3 | ABXX02000003_1_138 or ABXX02000003_1_200 or ABXX02000003_1_322 or ABXX02000005_1_97 | -
rxn05250_c0: FACOAL160(ISO) | ATP + CoA + fa6 => AMP + PPi + fa6coa | cytosol | 6.2.1.2, 6.2.1.3 | ABXX02000003_1_138 or ABXX02000003_1_200 or ABXX02000003_1_322 or ABXX02000005_1_97 | -
rxn05251_c0: FACOAL170(anteiso) | ATP + CoA + fa12 => AMP + PPi + fa12coa | cytosol | 6.2.1.2, 6.2.1.3 | ABXX02000003_1_138 or ABXX02000003_1_200 or ABXX02000003_1_322 or ABXX02000005_1_97 | -
rxn05252_c0: FACOAL170(ISO) | ATP + CoA + fa11 => AMP + PPi + fa11coa | cytosol | 6.2.1.2, 6.2.1.3 | ABXX02000003_1_138 or ABXX02000003_1_200 or ABXX02000003_1_322 or ABXX02000005_1_97 | -
rxn05330_c0: (3R)-3-Hydroxybutanoyl-[acyl-carrier-protein] hydro-lyase | D-3-Hydroxyhexanoyl-[acp] <=> H2O + (2E)-Hexenoyl-[acp] | cytosol | 2.3.1.85, 2.3.1.86 | ABXX02000001_1_355 or ABXX02000003_1_138 or ABXX02000003_1_200 or ABXX02000003_1_322 or ABXX02000005_1_97 | -
rxn05357_c0: Hexanoyl-[acyl-carrier protein]:oxoacyl- and enoyl-reducing and thioester-hydrolysing) | H+ + NADPH + (2E)-Hexenoyl-[acp] => NADP + Hexanoyl-ACP | cytosol | 2.3.1.85, 2.3.1.86 | ABXX02000001_1_355 or ABXX02000003_1_138 or ABXX02000003_1_200 or ABXX02000003_1_322 or ABXX02000005_1_97 | -
rxn05350_c0: hexanoyl-[acyl-carrier protein]:malonyl-[acyl-carrier-protein] C-acyltransferase (decarboxylating) | H+ + Hexanoyl-ACP + Malonyl-acyl-carrierprotein- => CO2 + 3-oxooctanoyl-acp + ACP | cytosol | 2.3.1.85, 2.3.1.86 | ABXX02000003_1_138 or ABXX02000003_1_200 or ABXX02000003_1_322 or ABXX02000005_1_97 | -
rxn05341_c0: (3R)-3-Hydroxyoctanoyl-[acyl-carrier-protein]:NADP+ oxidoreductase | NADP + (R)-3-Hydroxyoctanoyl-[acyl-carrier protein] <=> H+ + NADPH + 3-oxooctanoyl-acp | cytosol | 2.3.1.85, 2.3.1.86 | ABXX02000001_1_355 or ABXX02000003_1_138 or ABXX02000003_1_200 or ABXX02000003_1_322 or ABXX02000005_1_97 | -
rxn05332_c0: (3R)-3-Hydroxypalmitoyl-[acyl-carrier-protein] hydro-lyase | R-3-hydroxypalmitoyl-acyl-carrierprotein- <=> H2O + (2E)-Hexadecenoyl-[acp] | cytosol | 2.3.1.85, 2.3.1.86 | ABXX02000001_1_355 or ABXX02000003_1_138 or ABXX02000003_1_200 or ABXX02000003_1_322 or ABXX02000005_1_97 | -
rxn05354_c0: Hexadecanoyl-[acyl-carrier protein:malonyl-CoA C-acyltransferase(decarboxylating, oxoacyl- and enoyl-reducing and thioester-hydrolysing) | H+ + NADPH + (2E)-Hexadecenoyl-[acp] => NADP + hexadecanoyl-acp | cytosol | 2.3.1.85, 2.3.1.86 | ABXX02000001_1_355 or ABXX02000003_1_138 or ABXX02000003_1_200 or ABXX02000003_1_322 or ABXX02000005_1_97 | -
rxn05334_c0: (3R)-3-Hydroxybutanoyl-[acyl-carrier-protein] hydro-lyase | (R)-3-Hydroxyoctanoyl-[acyl-carrier protein] => H2O + (2E)-Octenoyl-[acp] | cytosol | 2.3.1.85, 2.3.1.86 | ABXX02000001_1_355 or ABXX02000003_1_138 or ABXX02000003_1_200 or ABXX02000003_1_322 or ABXX02000005_1_97 | -
rxn05352_c0: Octanoyl-[acyl-carrier protein]:malonyl-CoA C-acyltransferase(decarboxylating, oxoacyl- and enoyl-reducing and thioester-hydrolysing) | H+ + NADPH + (2E)-Octenoyl-[acp] => NADP + Octanoyl-ACP | cytosol | 2.3.1.85, 2.3.1.86 | ABXX02000001_1_355 or ABXX02000003_1_138 or ABXX02000003_1_200 or ABXX02000003_1_322 or ABXX02000005_1_97 | -
rxn05343_c0: Octanoyl-[acyl-carrier protein]:malonyl-[acyl-carrier-protein] C-acyltransferase (decarboxylating) | H+ + Octanoyl-ACP + Malonyl-acyl-carrierprotein- => CO2 + 3-oxodecanoyl-acp + ACP | cytosol | 2.3.1.85, 2.3.1.86 | ABXX02000003_1_138 or ABXX02000003_1_200 or ABXX02000003_1_322 or ABXX02000005_1_97 | -
rxn05338_c0: (3R)-3-Hydroxydecanoyl-[acyl-carrier-protein]:NADP+ oxidoreductase | H+ + NADPH + 3-oxodecanoyl-acp => NADP + (R)-3-Hydroxydecanoyl-[acyl-carrier protein] | cytosol | 2.3.1.85, 2.3.1.86 | ABXX02000001_1_355 or ABXX02000003_1_138 or ABXX02000003_1_200 or ABXX02000003_1_322 or ABXX02000005_1_97 | -
rxn05333_c0: (3R)-3-Hydroxybutanoyl-[acyl-carrier-protein] hydro-lyase | (R)-3-Hydroxydecanoyl-[acyl-carrier protein] <=> H2O + (2E)-Decenoyl-[acp] | cytosol | 2.3.1.85, 2.3.1.86 | ABXX02000001_1_355 or ABXX02000003_1_138 or ABXX02000003_1_200 or ABXX02000003_1_322 or ABXX02000005_1_97 | -
rxn05356_c0: Decanoyl-[acyl-carrier protein]:malonyl-CoA C-acyltransferase(decarboxylating, oxoacyl- and enoyl-reducing and thioester-hydrolysing) | H+ + NADPH + (2E)-Decenoyl-[acp] => NADP + Decanoyl-ACP | cytosol | 2.3.1.85, 2.3.1.86 | ABXX02000001_1_355 or ABXX02000003_1_138 or ABXX02000003_1_200 or ABXX02000003_1_322 or ABXX02000005_1_97 | -
rxn05348_c0: Decanoyl-[acyl-carrier protein]:malonyl-[acyl-carrier-protein] C-acyltransferase (decarboxylating) | H+ + Decanoyl-ACP + Malonyl-acyl-carrierprotein- => CO2 + 3-oxododecanoyl-acp + ACP | cytosol | 2.3.1.85, 2.3.1.86 | ABXX02000003_1_138 or ABXX02000003_1_200 or ABXX02000003_1_322 or ABXX02000005_1_97 | -
rxn05340_c0: (3R)-3-Hydroxydodecanoyl-[acyl-carrier-protein]:NADP+ oxidoreductase | NADP + D-3-Hydroxydodecanoyl-[acp] <=> H+ + NADPH + 3-oxododecanoyl-acp | cytosol | 2.3.1.85, 2.3.1.86 | ABXX02000001_1_355 or ABXX02000003_1_138 or ABXX02000003_1_200 or ABXX02000003_1_322 or ABXX02000005_1_97 | -
rxn08433_c0: fatty-acyl-ACP hydrolase | H2O + Decanoyl-ACP => H+ + ACP + Decanoate | cytosol | 3.1.2.14 | - | -
rxn09453_c0: fatty-acid--CoA ligase (decanoate), peroxisomal | ATP + CoA + Decanoate => H+ + AMP + PPi + Decanoyl-CoA | cytosol | 6.2.1.2, 6.2.1.3 | ABXX02000003_1_138 or ABXX02000003_1_200 or ABXX02000003_1_322 or ABXX02000005_1_97 | -
rxn08438_c0: fatty-acyl-ACP hydrolase | H2O + Octanoyl-ACP => H+ + ACP + octanoate | cytosol | 3.1.2.14 | - | -
rxn09444_c0: octanoyl-CoA ligase | ATP + CoA + octanoate => H+ + AMP + PPi + Octanoyl-CoA | cytosol | 6.2.1.2, 6.2.1.3 | ABXX02000003_1_138 or ABXX02000003_1_200 or ABXX02000003_1_322 or ABXX02000005_1_97 | -
rxn05335_c0: (3R)-3-Hydroxypalmitoyl-[acyl-carrier-protein] hydro-lyase | HMA <=> H2O + (2E)-Tetradecenoyl-[acp] | cytosol | 2.3.1.85, 2.3.1.86 | ABXX02000001_1_355 or ABXX02000003_1_138 or ABXX02000003_1_200 or ABXX02000003_1_322 or ABXX02000005_1_97 | -
rxn05351_c0: Tetradecanoyl-[acyl-carrier protein]:malonyl-CoA C-acyltransferase(decarboxylating, oxoacyl- and enoyl-reducing and thioester-hydrolysing) | H+ + NADPH + (2E)-Tetradecenoyl-[acp] => NADP + Myristoyl-ACP | cytosol | 2.3.1.85, 2.3.1.86 | ABXX02000001_1_355 or ABXX02000003_1_138 or ABXX02000003_1_200 or ABXX02000003_1_322 or ABXX02000005_1_97 | -
rxn05344_c0: Tetradecanoyl-[acyl-carrier protein]:malonyl-[acyl-carrier-protein] C-acyltransferase (decarboxylating) | H+ + Myristoyl-ACP + Malonyl-acyl-carrierprotein- => CO2 + 3-oxohexadecanoyl-acp + ACP | cytosol | 2.3.1.85, 2.3.1.86 | ABXX02000003_1_138 or ABXX02000003_1_200 or ABXX02000003_1_322 or ABXX02000005_1_97 | -
rxn05336_c0: (3R)-3-Hydroxypalmitoyl-[acyl-carrier-protein]:NADP+ oxidoreductase | NADP + R-3-hydroxypalmitoyl-acyl-carrierprotein- <=> H+ + NADPH + 3-oxohexadecanoyl-acp | cytosol | 2.3.1.85, 2.3.1.86 | ABXX02000001_1_355 or ABXX02000003_1_138 or ABXX02000003_1_200 or ABXX02000003_1_322 or ABXX02000005_1_97 | -
rxn08434_c0: fatty-acyl-ACP hydrolase | H2O + Myristoyl-ACP => H+ + ACP + Myristic acid | cytosol | 3.1.2.14 | - | -
rxn05736_c0: acyl-coenzyme A ligase | ATP + CoA + Myristic acid => H+ + AMP + PPi + Myristoyl-CoA | cytosol | 6.2.1.2, 6.2.1.3 | ABXX02000003_1_138 or ABXX02000003_1_200 or ABXX02000003_1_322 or ABXX02000005_1_97 | -
rxn05337_c0: (3R)-3-Hydroxyhexanoyl-[acyl-carrier-protein]:NADP+ oxidoreductase | NADP + D-3-Hydroxyhexanoyl-[acp] <=> H+ + NADPH + 3-Oxohexanoyl-[acp] | cytosol | 2.3.1.85, 2.3.1.86 | ABXX02000001_1_355 or ABXX02000003_1_138 or ABXX02000003_1_200 or ABXX02000003_1_322 or ABXX02000005_1_97 | -
rxn05339_c0: (3R)-3-Hydroxybutanoyl-[acyl-carrier protein]:NADP+ oxidoreductase | NADP + (R)-3-Hydroxybutanoyl-[acyl-carrier protein] <=> H+ + NADPH + Acetoacetyl-ACP | cytosol | 2.3.1.85, 2.3.1.86 | ABXX02000001_1_355 or ABXX02000003_1_138 or ABXX02000003_1_200 or ABXX02000003_1_322 or ABXX02000005_1_97 | -
rxn05342_c0: (3R)-3-Hydroxytetradecanoyl-[acyl-carrier-protein]:NADP+ oxidoreductase | NADP + HMA <=> H+ + NADPH + 3-oxotetradecanoyl-acp | cytosol | 2.3.1.85, 2.3.1.86 | ABXX02000001_1_355 or ABXX02000003_1_138 or ABXX02000003_1_200 or ABXX02000003_1_322 or ABXX02000005_1_97 | -
rxn05346_c0: butyryl-[acyl-carrier protein]:malonyl-[acyl-carrier-protein] C-acyltransferase (decarboxylating) | H+ + Butyryl-ACP + Malonyl-acyl-carrierprotein- => CO2 + 3-Oxohexanoyl-[acp] + ACP | cytosol | 2.3.1.85, 2.3.1.86 | ABXX02000003_1_138 or ABXX02000003_1_200 or ABXX02000003_1_322 or ABXX02000005_1_97 | -
rxn05347_c0: Acyl-[acyl-carrier-protein]:malonyl-[acyl-carrier-protein] C-acyltransferase (decarboxylating) | H+ + Malonyl-acyl-carrierprotein- + Acetyl-ACP => CO2 + Acetoacetyl-ACP + ACP | cytosol | 2.3.1.85, 2.3.1.86 | ABXX02000003_1_138 or ABXX02000003_1_200 or ABXX02000003_1_322 or ABXX02000005_1_97 | -
rxn05355_c0: Dodecanoyl-[acyl-carrier protein]: malonyl-CoA C-acyltransferase(decarboxylating, oxoacyl- and enoyl-reducing and thioester-hydrolysing) | H+ + NADPH + (2E)-Dodecenoyl-[acp] => NADP + Dodecanoyl-ACP | cytosol | 2.3.1.85, 2.3.1.86 | ABXX02000001_1_355 or ABXX02000003_1_138 or ABXX02000003_1_200 or ABXX02000003_1_322 or ABXX02000005_1_97 | -
rxn05345_c0: dodecanoyl-[acyl-carrier-protein]:malonyl-[acyl-carrier-protein] C-acyltransferase (decarboxylating) | H+ + Dodecanoyl-ACP + Malonyl-acyl-carrierprotein- => CO2 + 3-oxotetradecanoyl-acp + ACP | cytosol | 2.3.1.85, 2.3.1.86 | ABXX02000003_1_138 or ABXX02000003_1_200 or ABXX02000003_1_322 or ABXX02000005_1_97 | -
rxn06556_c0: Dodecanoyl-[acyl-carrier-protein] hydrolase | H2O + Dodecanoyl-ACP => H+ + ACP + ddca | cytosol | 3.1.2.21 | ABXX02000002_1_415 | -
rxn09452_c0: acyl-coenzyme A ligase | ATP + CoA + ddca => H+ + AMP + PPi + Lauroyl-CoA | cytosol | 6.2.1.2, 6.2.1.3 | ABXX02000003_1_138 or ABXX02000003_1_200 or ABXX02000003_1_322 or ABXX02000005_1_97 | -
rxn08448_c0: fatty-acid-CoA ligase (decanoate transport via vectoral Co-A coupling) | ATP [cytosol] + CoA [cytosol] + H+ [extracellular space] + Decanoate [extracellular space] => 2 H+ [cytosol] + AMP [cytosol] + PPi [cytosol] + Decanoyl-CoA [cytosol] | several | 6.2.1.2, 6.2.1.3 | ABXX02000003_1_138 or ABXX02000003_1_200 or ABXX02000003_1_322 or ABXX02000005_1_97 | -
rxn08449_c0: fatty-acid-CoA ligase (dodecanoate transport via vectoral Co-A coupling) | ATP [cytosol] + CoA [cytosol] + H+ [extracellular space] + ddca [extracellular space] => 2 H+ [cytosol] + AMP [cytosol] + PPi [cytosol] + Lauroyl-CoA [cytosol] | several | 6.2.1.2, 6.2.1.3 | ABXX02000003_1_138 or ABXX02000003_1_200 or ABXX02000003_1_322 or ABXX02000005_1_97 | -
rxn08450_c0: fatty-acid-CoA ligase (tetradecanoate transport via vectoral Co-A coupling) | ATP [cytosol] + CoA [cytosol] + H+ [extracellular space] + Myristic acid [extracellular space] => 2 H+ [cytosol] + AMP [cytosol] + PPi [cytosol] + Myristoyl-CoA [cytosol] | several | 6.2.1.2, 6.2.1.3 | ABXX02000003_1_138 or ABXX02000003_1_200 or ABXX02000003_1_322 or ABXX02000005_1_97 | -
rxn08451_c0: fatty-acid-CoA ligase (tetradecenoate transport via vectoral Co-A coupling) | ATP [cytosol] + CoA [cytosol] + H+ [extracellular space] + tetradecenoate [extracellular space] => H+ [cytosol] + AMP [cytosol] + PPi [cytosol] + Tetradecenoyl-CoA [cytosol] | several | 6.2.1.2, 6.2.1.3 | ABXX02000003_1_138 or ABXX02000003_1_200 or ABXX02000003_1_322 or ABXX02000005_1_97 | -
rxn08452_c0: fatty-acid-CoA ligase (hexadecanoate transport via vectoral Co-A coupling) | ATP [cytosol] + CoA [cytosol] + H+ [extracellular space] + Palmitate [extracellular space] => 2 H+ [cytosol] + AMP [cytosol] + PPi [cytosol] + Palmitoyl-CoA [cytosol] | several | 6.2.1.2, 6.2.1.3 | ABXX02000003_1_138 or ABXX02000003_1_200 or ABXX02000003_1_322 or ABXX02000005_1_97 | -
rxn08453_c0: fatty-acid-CoA ligase (hexadecenoate transport via vectoral Co-A coupling) | ATP [cytosol] + CoA [cytosol] + H+ [extracellular space] + hexadecenoate [extracellular space] => H+ [cytosol] + AMP [cytosol] + PPi [cytosol] + Hexadecenoyl-CoA [cytosol] | several | 6.2.1.2, 6.2.1.3 | ABXX02000003_1_138 or ABXX02000003_1_200 or ABXX02000003_1_322 or ABXX02000005_1_97 | -
rxn08454_c0: fatty-acid-CoA ligase (octadecanoate transport via vectoral Co-A coupling) | ATP [cytosol] + CoA [cytosol] + H+ [extracellular space] + ocdca [extracellular space] => 2 H+ [cytosol] + AMP [cytosol] + PPi [cytosol] + strcoa [cytosol] | several | 6.2.1.2, 6.2.1.3 | ABXX02000003_1_138 or ABXX02000003_1_200 or ABXX02000003_1_322 or ABXX02000005_1_97 | -
rxn08455_c0: fatty-acid-CoA ligase (octadecenoate transport via vectoral Co-A coupling) | ATP [cytosol] + CoA [cytosol] + H+ [extracellular space] + octadecenoate [extracellular space] => H+ [cytosol] + AMP [cytosol] + PPi [cytosol] + Octadecenoyl-CoA [cytosol] | several | 6.2.1.2, 6.2.1.3 | ABXX02000003_1_138 or ABXX02000003_1_200 or ABXX02000003_1_322 or ABXX02000005_1_97 | -
rxn08456_c0: fatty-acid-CoA ligase (hexanoate transport via vectoral Co-A coupling) | ATP [cytosol] + CoA [cytosol] + H+ [extracellular space] + Hexanoate [extracellular space] => 2 H+ [cytosol] + AMP [cytosol] + PPi [cytosol] + Hexanoyl-CoA [cytosol] | several | 6.2.1.2, 6.2.1.3 | ABXX02000003_1_138 or ABXX02000003_1_200 or ABXX02000003_1_322 or ABXX02000005_1_97 | -
rxn08457_c0: fatty-acid-CoA ligase (octanoate transport via vectoral Co-A coupling) | ATP [cytosol] + CoA [cytosol] + H+ [extracellular space] + octanoate [extracellular space] => 2 H+ [cytosol] + AMP [cytosol] + PPi [cytosol] + Octanoyl-CoA [cytosol] | several | 6.2.1.2, 6.2.1.3 | ABXX02000003_1_138 or ABXX02000003_1_200 or ABXX02000003_1_322 or ABXX02000005_1_97 | -
rxn09447_c0: fatty-acid--CoA ligase (octadecynoate) | ATP + CoA + octadecynoate => AMP + PPi + Octadecynoyl-CoA | cytosol | 6.2.1.2, 6.2.1.3 | ABXX02000003_1_138 or ABXX02000003_1_200 or ABXX02000003_1_322 or ABXX02000005_1_97 | -
rxn09456_c0: fatty-acyl-ACP hydrolase | H2O + Octadecanoyl-ACP => H+ + ACP + ocdca | cytosol | 3.1.2.14 | - | -
rxn09449_c0: acyl-coenzyme A ligase | ATP + CoA + ocdca => H+ + AMP + PPi + strcoa | cytosol | 6.2.1.2, 6.2.1.3 | ABXX02000003_1_138 or ABXX02000003_1_200 or ABXX02000003_1_322 or ABXX02000005_1_97 | -
rxn10019_c0: fatty-acid--CoA ligase (Iso-C16:1) | ATP + CoA + Fatty acid (Iso-C16:1) <=> H+ + AMP + PPi + Iso-C16:1 CoA | cytosol | 6.2.1.2, 6.2.1.3 | ABXX02000003_1_138 or ABXX02000003_1_200 or ABXX02000003_1_322 or ABXX02000005_1_97 | -
rxn10020_c0: fatty-acid--CoA ligase (anteiso-C17:1) | ATP + CoA + Fatty acid (Anteiso-C17:1) <=> H+ + AMP + PPi + Anteiso-C17:1 CoA | cytosol | 6.2.1.2, 6.2.1.3 | ABXX02000003_1_138 or ABXX02000003_1_200 or ABXX02000003_1_322 or ABXX02000005_1_97 | -
rxn10021_c0: fatty-acid--CoA ligase (Iso-C17:1) | ATP + CoA + Fatty acid (Iso-C17:1) <=> H+ + AMP + PPi + Iso-C17:1 CoA | cytosol | 6.2.1.2, 6.2.1.3 | ABXX02000003_1_138 or ABXX02000003_1_200 or ABXX02000003_1_322 or ABXX02000005_1_97 | -
rxn10404_c0: fatty-acid--CoA ligase (Iso-C14:0) | ATP + CoA + fa1 => AMP + PPi + Iso-C14:0 CoA | cytosol | 6.2.1.2, 6.2.1.3 | ABXX02000003_1_138 or ABXX02000003_1_200 or ABXX02000003_1_322 or ABXX02000005_1_97 | -
rxn10405_c0: fatty-acid--CoA ligase (anteiso-C15:0) | ATP + CoA + fa4 => AMP + PPi + Anteiso-C15:0 CoA | cytosol | 6.2.1.2, 6.2.1.3 | ABXX02000003_1_138 or ABXX02000003_1_200 or ABXX02000003_1_322 or ABXX02000005_1_97 | -
rxn10406_c0: fatty-acid--CoA ligase (Iso-C15:0) | ATP + CoA + fa3 => AMP + PPi + Iso-C15:0 CoA | cytosol | 6.2.1.2, 6.2.1.3 | ABXX02000003_1_138 or ABXX02000003_1_200 or ABXX02000003_1_322 or ABXX02000005_1_97 | -
rxn10407_c0: fatty-acid--CoA ligase (Iso-C16:0) | ATP + CoA + fa6 => AMP + PPi + Iso-C16:0 CoA | cytosol | 6.2.1.2, 6.2.1.3 | ABXX02000003_1_138 or ABXX02000003_1_200 or ABXX02000003_1_322 or ABXX02000005_1_97 | -
rxn10409_c0: fatty-acid--CoA ligase (Iso-C17:0) | ATP + CoA + fa11 => AMP + PPi + Iso-C17:0 CoA | cytosol | 6.2.1.2, 6.2.1.3 | ABXX02000003_1_138 or ABXX02000003_1_200 or ABXX02000003_1_322 or ABXX02000005_1_97 | -
rxn12282_c0: acyl coa transferase (c18:1(c9)) | ATP + CoA + Oleate => H+ + AMP + PPi + cis-octadec-9-enoyl-coa | cytosol | 6.2.1.2, 6.2.1.3 | ABXX02000003_1_138 or ABXX02000003_1_200 or ABXX02000003_1_322 or ABXX02000005_1_97 | -
rxn34724_c0: RXN-9548 | H2O + Stearoyl-[acyl-carrier protein] => H+ + ACP + ocdca | cytosol | 3.1.2.14 | - | -

Genes: ABXX02000003_1_138, ABXX02000003_1_200, ABXX02000003_1_322, ABXX02000005_1_97, ABXX02000001_1_355, ABXX02000002_1_415